Phenylalanine, tyrosine and tryptophan biosynthesis in Plesiomonas shigelloides
Subsystem of KBase model GCF_900087055.1, a genome-scale metabolic model of Plesiomonas shigelloides. It holds 19 reactions and 18 genes.
The model file names no subsystems; reactions are grouped by the subsystem or pathway that their identifiers have in BiGG, VMH, KEGG or MetaCyc, so a group may be only a fragment of its pathway.

1. ATP:shikimate 3-phosphotransferase, EC 2.7.1.71
   ATP + Shikimate <=> ADP + H+ + 3-phosphoshikimate  (cytosol)
   Genes: NCTC7364_RS01070

2. Phosphoenolpyruvate:3-phosphoshikimate 5-O-(1-carboxyvinyl)-transferase, EC 2.5.1.19
   Phosphoenolpyruvate + 3-phosphoshikimate <=> Phosphate + 5-O--1-Carboxyvinyl-3-phosphoshikimate  (cytosol)
   Genes: NCTC7364_RS09735

3. 5-O-(1-Carboxyvinyl)-3-phosphoshikimate phosphate-lyase (chorismate-forming), EC 4.2.3.5
   5-O--1-Carboxyvinyl-3-phosphoshikimate => Phosphate + Chorismate  (cytosol)
   Genes: NCTC7364_RS04495

4. Chorismate pyruvate-lyase (amino-accepting), EC 4.1.3.27
   L-Glutamine + Chorismate => Pyruvate + L-Glutamate + H+ + Anthranilate  (cytosol)
   Genes: NCTC7364_RS09345 and NCTC7364_RS09340

5. N-(5-Phospho-D-ribosyl)anthranilate:pyrophosphate phosphoribosyl-transferase, EC 2.4.2.18
   Anthranilate + PRPP => PPi + H+ + N-5-phosphoribosyl-anthranilate  (cytosol)
   Genes: NCTC7364_RS09350

6. N-(5-Phospho-beta-D-ribosyl)anthranilate ketol-isomerase, EC 5.3.1.24
   N-5-phosphoribosyl-anthranilate <=> 1-(2-carboxyphenylamino)-1-deoxyribulose 5-phosphate  (cytosol)
   Genes: NCTC7364_RS09355

7. 1-(2-Carboxyphenylamino)-1-deoxy-D-ribulose-5-phosphate carboxy-lyase(cyclizing), EC 4.1.1.48
   H+ + 1-(2-carboxyphenylamino)-1-deoxyribulose 5-phosphate => H2O + CO2 + Indoleglycerol phosphate  (cytosol)
   Genes: NCTC7364_RS09355

8. (1S,2R)-1-C-(indol-3-yl)glycerol 3-phosphate D-glyceraldehyde-3-phosphate-lyase, EC 4.1.2.8, 4.2.1.20
   Indoleglycerol phosphate <=> Glyceraldehyde3-phosphate + indol  (cytosol)
   Genes: NCTC7364_RS09365 and NCTC7364_RS09360

9. L-serine hydro-lyase (adding indole; L-tryptophan-forming), EC 4.2.1.122, 4.2.1.20
   L-Serine + indol => H2O + L-Tryptophan  (cytosol)
   Genes: NCTC7364_RS09365 and NCTC7364_RS09360

10. chorismate pyruvate-lyase (amino-accepting; anthranilate-forming), EC 4.1.3.27
   NH3 + Chorismate => H2O + Pyruvate + H+ + Anthranilate  (cytosol)
   Genes: NCTC7364_RS09345 and NCTC7364_RS09340

11. Chorismate pyruvatemutase, EC 5.4.99.5
   Chorismate => Prephenate  (cytosol)

12. Prephenate:NAD+ oxidoreductase(decarboxylating), EC 1.3.1.12
   NAD + Prephenate => NADH + CO2 + p-hydroxyphenylpyruvate  (cytosol)
   Genes: NCTC7364_RS11280

13. Prephenate:NADP+ oxidoreductase(decarboxylating), EC 1.3.1.13
   NADP + Prephenate => NADPH + CO2 + p-hydroxyphenylpyruvate  (cytosol)
   Genes: NCTC7364_RS11280

14. prephenate hydro-lyase (decarboxylating; phenylpyruvate-forming), EC 4.2.1.51, 4.2.1.91
   H+ + Prephenate => H2O + CO2 + Phenylpyruvate  (cytosol)
   Genes: NCTC7364_RS11275

15. L-arogenate:2-oxoglutarate aminotransferase, EC 2.6.1.57, 2.6.1.78
   Oxaloacetate + Pretyrosine <=> L-Aspartate + Prephenate  (cytosol)
   Genes: NCTC7364_RS09740

16. Shikimate:NADP+ 3-oxidoreductase, EC 1.1.1.25, 1.1.1.282
   NADP + Shikimate <=> NADPH + H+ + 3-Dehydroshikimate  (cytosol)
   Genes: NCTC7364_RS01520

17. Phosphoenolpyruvate:D-erythrose-4-phosphate C-(1-carboxyvinyl)transferase (phosphate hydrolysing, 2-carboxy-2-oxoethyl-forming), EC 2.5.1.54, 4.1.2.15
   H2O + Phosphoenolpyruvate + D-Erythrose4-phosphate => Phosphate + DAHP  (cytosol)
   Genes: NCTC7364_RS08290 and NCTC7364_RS06010 and NCTC7364_RS11285

18. 2-Dehydro-3-deoxy-D-arabino-heptonate 7-phosphate phosphate-lyase (cyclyzing), EC 4.2.3.4
   DAHP => Phosphate + 5-Dehydroquinate  (cytosol)
   Genes: NCTC7364_RS01075

19. 3-Dehydroquinate hydro-lyase, EC 4.2.1.10
   5-Dehydroquinate => H2O + 3-Dehydroshikimate  (cytosol)
   Genes: NCTC7364_RS01615